Generated by homology with MetaCyc database (JunGeng/Microbiota-D3): methylerythritol phosphate pathway I
Organism: an organism or community that the file does not name
4 reactions and 6 genes.

reaction | equation | compartment | EC | gene rule | PMID
2-C-methyl-D-erythritol 2,4-cyclodiphosphate synthase;2C-methyl-D-erythritol 2,4-cyclodiphosphate synthase | 2-phospho-4-(cytidine 5'-diphospho)-2-C-methyl-D-erythritol -> 2-C-methyl-D-erythritol-2,4-cyclodiphosphate + CMP | system | 4.6.1.12 | WP_005354171.1 | -
1-hydroxy-2-methyl-2-(E)-butenyl 4-diphosphate synthase | 2-C-methyl-D-erythritol-2,4-cyclodiphosphate + Reduced-flavodoxins -> (E)-4-hydroxy-3-methylbut-2-en-1-yl diphosphate + Oxidized-flavodoxins + H+ + H2O | system | 1.17.7.3 | WP_005355514.1 | -
1-deoxy-D-xylulose-5-phosphate synthase;1-deoxy-D-xylulose 5-phosphate synthase;1-deoxyxylulose-5-phosphate synthase | D-glyceraldehyde 3-phosphate + H+ + pyruvate -> CO2 + 1-deoxy-D-xylulose 5-phosphate | system | 2.2.1.7 | WP_005353162.1 or WP_005354218.1 or WP_005357961.1 | -
1-deoxy-D-xylulose 5-phosphate reductoisomerase;1-deoxy-D-ribulose 5-phosphate reductoisomerase | 2-C-methyl-D-erythritol 4-phosphate + NADP+ <-> 1-deoxy-D-xylulose 5-phosphate + NADPH + H+ | system | 1.1.1.267 | WP_154646714.1 | -

Genes: WP_005355514.1, WP_005354171.1, WP_005353162.1, WP_005354218.1, WP_005357961.1, WP_154646714.1